# Metabolic pathways - Corynebacterium pseudotuberculosis 3/99-5 (part 5 of 5)
KEGG pathway cpl01100
Organism: Corynebacterium pseudotuberculosis 3/99-5 (Prokaryotes > Bacteria > Actinomycetota > Corynebacterium)
Genes are placed on KEGG's reference pathway by orthology. The organism may not use every step.

## Further reactions
  Hydroxyproline <=> L-1-Pyrroline-3-hydroxy-5-carboxylate. Hydroxyproline + NADP+ <=> L-1-Pyrroline-3-hydroxy-5-carboxylate + NADPH + H+ (R03293, EC 1.5.1.2). Catalysed by pyrroline-5-carboxylate reductase: proC.
  alpha-D-Ribose 1-phosphate <=> D-Ribose 5-phosphate (R01057, EC 5.4.2.2). Catalysed by phosphoglucomutase: pgm1.
  UMP <=> UTP. UTP + H2O <=> UMP + Diphosphate (R00662, EC 3.6.1.-). Catalysed by nucleoside triphosphate pyrophosphatase: maf.
  UMP <=> Uridine. UMP + H2O <=> Uridine + Orthophosphate (R00963, EC 3.1.3.5). Catalysed by 5'-nucleotidase: Cp3995_1542.
  UMP <=> Uracil. UMP + Diphosphate <=> Uracil + 5-Phospho-alpha-D-ribose 1-diphosphate (R00966, EC 2.4.2.9). Catalysed by uracil phosphoribosyltransferase: upp (Cp3995_0476); pyrimidine operon attenuation protein / uracil phosphoribosyltransferase: pyrR (Cp3995_1157).
  Thiamin diphosphate <=> Thiamin monophosphate. Thiamin diphosphate + H2O <=> Thiamin monophosphate + Orthophosphate (R00615, EC 3.6.1.-). Catalysed by ribosome biogenesis GTPase / thiamine phosphate phosphatase: rsgA.
  Thiamin diphosphate <=> Thiamin triphosphate. Thiamin diphosphate + ADP <=> Thiamin triphosphate + AMP (R11319, EC 2.7.4.3). Catalysed by adenylate kinase: adk.
  Inositol 1-phosphate <=> myo-Inositol. Inositol 1-phosphate + H2O <=> myo-Inositol + Orthophosphate (R01185, EC 3.1.3.25). Catalysed by myo-inositol-1(or 4)-monophosphatase: impA.
  1-Phosphatidyl-D-myo-inositol <=> Phosphatidyl-myo-inositol monomannoside. GDP-D-mannose + 1-Phosphatidyl-D-myo-inositol <=> GDP + Phosphatidyl-myo-inositol monomannoside (R12038, EC 2.4.1.345). Catalysed by phosphatidyl-myo-inositol alpha-mannosyltransferase: pimA (Cp3995_1209).
  Triacylated phosphatidyl-myo-inositol monomannoside <=> Triacylated phosphatidyl-myo-inositol dimannoside. GDP-D-mannose + Triacylated phosphatidyl-myo-inositol monomannoside <=> GDP + Triacylated phosphatidyl-myo-inositol dimannoside (R12041, EC 2.4.1.346). Catalysed by phosphatidyl-myo-inositol dimannoside synthase: pimB (Cp3995_1456).
  Phosphatidyl-myo-inositol monomannoside <=> Phosphatidyl-myo-inositol dimannoside. GDP-D-mannose + Phosphatidyl-myo-inositol monomannoside <=> GDP + Phosphatidyl-myo-inositol dimannoside (R12040, EC 2.4.1.346). Catalysed by phosphatidyl-myo-inositol dimannoside synthase: pimB.
  2-Polyprenyl-6-methoxy-1,4-benzoquinone <=> 2-Polyprenyl-3-methyl-6-methoxy-1,4-benzoquinone. 2-Polyprenyl-6-methoxy-1,4-benzoquinone + S-Adenosyl-L-methionine <=> 2-Polyprenyl-3-methyl-6-methoxy-1,4-benzoquinone + S-Adenosyl-L-homocysteine (R08774). Catalysed by demethylmenaquinone methyltransferase / 2-methoxy-6-polyprenyl-1,4-benzoquinol methylase: ubiE.
  Links Ubiquinol and Ubiquinone. 2 Ubiquinol + Oxygen + 4 H+ <=> 2 Ubiquinone + 2 H2O + 4 H+ (R11325, EC 7.1.1.7). Catalysed by cytochrome bd ubiquinol oxidase subunit I: cydA (Cp3995_1751); cytochrome bd ubiquinol oxidase subunit II: cydB (Cp3995_1752).
  meso-2,6-Diaminoheptanedioate <=> UDP-N-acetylmuramoyl-L-alanyl-gamma-D-glutamyl-meso-2,6-diaminopimelate. ATP + UDP-N-acetylmuramoyl-L-alanyl-D-glutamate + meso-2,6-Diaminoheptanedioate <=> ADP + Orthophosphate + UDP-N-acetylmuramoyl-L-alanyl-gamma-D-glutamyl-meso-2,6-diaminopimelate (R02788, EC 6.3.2.13). Catalysed by UDP-N-acetylmuramoyl-L-alanyl-D-glutamate--2,6-diaminopimelate ligase: murE (Cp3995_1437).
  UDP-N-acetylmuramoyl-L-alanyl-gamma-D-glutamyl-meso-2,6-diaminopimelate <=> UDP-N-acetylmuramoyl-L-alanyl-D-glutamyl-6-carboxy-L-lysyl-D-alanyl-D-alanine. ATP + UDP-N-acetylmuramoyl-L-alanyl-gamma-D-glutamyl-meso-2,6-diaminopimelate + D-Alanyl-D-alanine <=> ADP + Orthophosphate + UDP-N-acetylmuramoyl-L-alanyl-D-glutamyl-6-carboxy-L-lysyl-D-alanyl-D-alanine (R04617, EC 6.3.2.10). Catalysed by UDP-N-acetylmuramoyl-tripeptide--D-alanyl-D-alanine ligase: murF (Cp3995_1436).
  UDP-N-acetylmuramoyl-L-alanyl-D-glutamyl-6-carboxy-L-lysyl-D-alanyl-D-alanine <=> Undecaprenyl-diphospho-N-acetylmuramoyl-L-alanyl-D-glutamyl-meso-2,6-diaminopimeloyl-D-alanyl-D-alanine. UDP-N-acetylmuramoyl-L-alanyl-D-glutamyl-6-carboxy-L-lysyl-D-alanyl-D-alanine + di-trans,poly-cis-Undecaprenyl phosphate <=> UMP + Undecaprenyl-diphospho-N-acetylmuramoyl-L-alanyl-D-glutamyl-meso-2,6-diaminopimeloyl-D-alanyl-D-alanine (R05630, EC 2.7.8.13). Catalysed by phospho-N-acetylmuramoyl-pentapeptide-transferase: mraY (Cp3995_1435).
  Undecaprenyl-diphospho-N-acetylmuramoyl-L-alanyl-D-glutamyl-meso-2,6-diaminopimeloyl-D-alanyl-D-alanine <=> Undecaprenyl-diphospho-N-acetylmuramoyl-(N-acetylglucosamine)-L-alanyl-D-glutamyl-meso-2,6-diaminopimeloyl-D-alanyl-D-alanine. Undecaprenyl-diphospho-N-acetylmuramoyl-L-alanyl-D-glutamyl-meso-2,6-diaminopimeloyl-D-alanyl-D-alanine + UDP-N-acetyl-alpha-D-glucosamine <=> Undecaprenyl-diphospho-N-acetylmuramoyl-(N-acetylglucosamine)-L-alanyl-D-glutamyl-meso-2,6-diaminopimeloyl-D-alanyl-D-alanine + UDP (R05032, EC 2.4.1.227). Catalysed by UDP-N-acetylglucosamine--N-acetylmuramyl-(pentapeptide) pyrophosphoryl-undecaprenol N-acetylglucosamine transferase: murG (Cp3995_1432).
  Sucrose <=> D-Glucose + D-Fructose. Sucrose + H2O <=> D-Fructose + D-Glucose (R00801, EC 3.2.1.26). Catalysed by beta-fructofuranosidase: scrB (Cp3995_0798).
  UDP-glucose <=> alpha,alpha'-Trehalose 6-phosphate. UDP-glucose + alpha-D-Glucose 6-phosphate <=> UDP + alpha,alpha'-Trehalose 6-phosphate (R02737, EC 2.4.1.15). Catalysed by trehalose 6-phosphate synthase: otsA (Cp3995_1800).
  alpha,alpha'-Trehalose 6-phosphate <=> alpha,alpha-Trehalose. alpha,alpha'-Trehalose 6-phosphate + H2O <=> alpha,alpha-Trehalose + Orthophosphate (R02778, EC 3.1.3.12). Catalysed by trehalose 6-phosphate phosphatase: otsB (Cp3995_1802).
  3-Hydroxyanthranilate <=> Cinnavalininate. 2 3-Hydroxyanthranilate + 4 Oxygen <=> Cinnavalininate + 2 Superoxide + 2 Hydrogen peroxide + 2 H+ (R02670, EC 1.11.1.6). Catalysed by catalase: katA (Cp3995_0177).
  Nicotinate D-ribonucleotide <=> Nicotinate. Nicotinate D-ribonucleotide + Diphosphate + ADP + Orthophosphate <=> Nicotinate + 5-Phospho-alpha-D-ribose 1-diphosphate + ATP + H2O + H+ (R01724, EC 6.3.4.21). Catalysed by nicotinate phosphoribosyltransferase: pncB (Cp3995_1705).
  Nicotinate <=> Nicotinamide. Nicotinamide + H2O <=> Nicotinate + Ammonia (R01268, EC 3.5.1.19). Catalysed by nicotinamidase/pyrazinamidase: yddQ (Cp3995_1682).
  Nicotinate D-ribonucleotide <=> Deamino-NAD+. Deamino-NAD+ + H2O <=> AMP + Nicotinate D-ribonucleotide (R03004, EC 3.6.1.22). Catalysed by NAD+ diphosphatase: nudC (Cp3995_0552).
  Nicotinate D-ribonucleotide <=> Nicotinate D-ribonucleoside. Nicotinate D-ribonucleotide + H2O <=> Nicotinate D-ribonucleoside + Orthophosphate (R03346, EC 3.1.3.5). Catalysed by 5'-nucleotidase: Cp3995_1542.
  Nicotinate D-ribonucleoside <=> Nicotinate. Nicotinate D-ribonucleoside + Orthophosphate <=> Nicotinate + alpha-D-Ribose 1-phosphate + H+ (R02295, EC 2.4.2.1). Catalysed by purine-nucleoside phosphorylase: deoD.
  NAD+ <=> NADP+. ATP + NAD+ <=> ADP + NADP+ (R00104, EC 2.7.1.23). Catalysed by NAD+ kinase: ppnK (Cp3995_0982).
  dGDP <=> dGTP. dGTP + Pyruvate <=> dGDP + Phosphoenolpyruvate (R01858, EC 2.7.1.40). Catalysed by pyruvate kinase: pyk.
  dGDP <=> dGMP. ATP + dGMP <=> ADP + dGDP (R02090, EC 2.7.4.8). Catalysed by guanylate kinase: gmk.
  dCDP <=> dCMP. ATP + dCMP <=> ADP + dCDP (R01665, EC 2.7.4.25). Catalysed by CMP/dCMP kinase: cmk.
  L-Alanine <=> Pyruvate. L-Alanine + NAD+ + H2O <=> Pyruvate + Ammonia + NADH + H+ (R00396, EC 1.4.1.1). Catalysed by alanine dehydrogenase: ald (Cp3995_1376).
  L-Alanine <=> D-Alanine (R00401, EC 5.1.1.1). Catalysed by alanine racemase: alr (Cp3995_0417).
  Indole <=> L-Tryptophan. L-Serine + Indole <=> L-Tryptophan + H2O (R00674, EC 4.2.1.20). Catalysed by tryptophan synthase alpha chain: trpA; tryptophan synthase beta chain: trpB.
  Pyridoxamine phosphate <=> Pyridoxamine. ATP + Pyridoxamine <=> ADP + Pyridoxamine phosphate (R02493, EC 2.7.1.35). Catalysed by pyridoxine kinase: pdxY.
  D-Gluconic acid <=> 6-Phospho-D-gluconate. ATP + D-Gluconic acid <=> ADP + 6-Phospho-D-gluconate (R01737, EC 2.7.1.12). Catalysed by gluconokinase: idnK (Cp3995_0140).
  O-Phospho-L-serine <=> L-Cysteine. O-Phospho-L-serine + Hydrogen sulfide <=> L-Cysteine + Orthophosphate (R07274, EC 2.5.1.47). Catalysed by cysteine synthase: cysK.
  Thymine <=> Thymidine. Thymidine + Orthophosphate <=> Thymine + 2-Deoxy-D-ribose 1-phosphate (R01570, EC 2.4.2.4). Catalysed by thymidine phosphorylase: deoA (Cp3995_2049).
  dTTP <=> dTMP. dTTP + H2O <=> dTMP + Diphosphate (R11323, EC 3.6.1.-). Catalysed by nucleoside triphosphate pyrophosphatase: maf.
  Thymidine <=> dTMP. dTMP + H2O <=> Thymidine + Orthophosphate (R01569, EC 3.1.3.5). Catalysed by 5'-nucleotidase: Cp3995_1542.
  7,8-Diaminononanoate <=> 8-Amino-7-(carboxyamino)nonanoate. 7,8-Diaminononanoate + CO2 <=> 8-Amino-7-(carboxyamino)nonanoate (R12933, EC 6.3.3.3). Catalysed by dethiobiotin synthetase: bioD, bioD1.
  Biotin <=> Biotinyl-5'-AMP. ATP + Biotin <=> Diphosphate + Biotinyl-5'-AMP (R01074, EC 6.3.4.15). Catalysed by BirA family transcriptional regulator, biotin operon repressor / biotin---[acetyl-CoA-carboxylase] ligase: birA (Cp3995_0497).
  Biotinyl-5'-AMP <=> Holo-[carboxylase]. Biotinyl-5'-AMP + Apo-[carboxylase] <=> AMP + Holo-[carboxylase] (R05145, EC 6.3.4.15). Catalysed by BirA family transcriptional regulator, biotin operon repressor / biotin---[acetyl-CoA-carboxylase] ligase: birA.
  Urea <=> HCO3-. Urea + 2 H2O <=> HCO3- + 2 Ammonia (R13420, EC 3.5.1.5). Catalysed by urease subunit alpha: ureC (Cp3995_1973); urease subunit beta: ureB (Cp3995_1974); urease subunit gamma: ureA (Cp3995_1975).
  HCO3- <=> CO2. HCO3- + H+ <=> CO2 + H2O (R10092, EC 4.2.1.1). Catalysed by carbonic anhydrase: cynT (Cp3995_0590), bca (Cp3995_1816).
  ADP-glucose <=> alpha-Maltose 1-phosphate. ADP-glucose + D-Glucose 1-phosphate <=> ADP + alpha-Maltose 1-phosphate (R11530, EC 2.4.1.342). Catalysed by alpha-maltose-1-phosphate synthase: glgA (Cp3995_0800).
  alpha-Maltose 1-phosphate <=> Amylose. alpha-Maltose 1-phosphate + Amylose(n) <=> Orthophosphate + Amylose(n+2) (R09994, EC 2.4.99.16). Catalysed by starch synthase (maltosyl-transferring): glgE (Cp3995_0871).
  Maltose <=> D-Glucose. Amylose + n D-Glucose <=> n Maltose (R05196, EC 2.4.1.25). Catalysed by 4-alpha-glucanotransferase: malQ.
  Tetrahydrobiopterin <=> 7,8-Dihydrobiopterin. Tetrahydrobiopterin + NADP+ <=> 7,8-Dihydrobiopterin + NADPH + H+ (R11765, EC 1.5.1.3). Catalysed by dihydrofolate reductase: folA.
  Galactosylceramide <=> GM4. Galactosylceramide + N-Acetylneuraminate <=> GM4 + H2O (R04018, EC 3.2.1.18). Catalysed by sialidase-1: nanH (Cp3995_0391).
  Reduced FMN <=> FMN. Reduced FMN + NADP+ <=> FMN + NADPH + H+ (R05706, EC 1.5.1.38). Catalysed by FMN reductase: Cp3995_1181, azoR.
  Propanoate <=> Propanoyl phosphate. ATP + Propanoate <=> ADP + Propanoyl phosphate (R01353, EC 2.7.2.1). Catalysed by acetate kinase: ackA.
  D-Tagatose 6-phosphate <=> D-Tagatose 1,6-bisphosphate. D-Tagatose 6-phosphate + ATP <=> D-Tagatose 1,6-bisphosphate + ADP (R03236, EC 2.7.1.11). Catalysed by ATP-dependent phosphofructokinase / diphosphate-dependent phosphofructokinase: pfkA.
  myo-Inositol 4-phosphate <=> myo-Inositol. myo-Inositol 4-phosphate + H2O <=> myo-Inositol + Orthophosphate (R01186, EC 3.1.3.25). Catalysed by myo-inositol-1(or 4)-monophosphatase: impA.
  Glycerone <=> Glycerone phosphate. Phosphoenolpyruvate + Glycerone <=> Pyruvate + Glycerone phosphate (R01012, EC 2.7.1.121). Catalysed by phosphoenolpyruvate---glycerone phosphotransferase subunit DhaK: dhaK (Cp3995_1084); phosphoenolpyruvate---glycerone phosphotransferase subunit DhaL: dhaL (Cp3995_1083); phosphoenolpyruvate---glycerone phosphotransferase subunit DhaM: levD (Cp3995_1082).
  3,4-Dihydroxymandelaldehyde <=> 3,4-Dihydroxyphenylethyleneglycol. 3,4-Dihydroxyphenylethyleneglycol + NAD+ <=> 3,4-Dihydroxymandelaldehyde + NADH + H+ (R04880, EC 1.1.1.1). Catalysed by alcohol dehydrogenase, propanol-preferring: adhA.
  3'-Phosphoadenylyl sulfate <=> Adenylyl sulfate. 3'-Phosphoadenylyl sulfate + H2O <=> Adenylyl sulfate + Orthophosphate (R00508, EC 3.1.3.7). Catalysed by 3'(2'), 5'-bisphosphate nucleotidase: cysQ (Cp3995_0644); bifunctional oligoribonuclease and PAP phosphatase NrnA: Cp3995_1310.
  UDP-L-arabinose <=> UDP-L-arabinofuranose (R09009, EC 5.4.99.9). Catalysed by UDP-galactopyranose mutase: glf.
  Raffinose <=> Melibiose. Raffinose + H2O <=> Melibiose + D-Fructose (R02410, EC 3.2.1.26). Catalysed by beta-fructofuranosidase: scrB.
  Stachyose <=> D-Gal alpha 1->6D-Gal alpha 1->6D-Glucose. Stachyose + H2O <=> D-Gal alpha 1->6D-Gal alpha 1->6D-Glucose + D-Fructose (R03635, EC 3.2.1.26). Catalysed by beta-fructofuranosidase: scrB.
  sn-Glycerol 3-phosphate <=> Glycerol. sn-Glycerol 3-phosphate + H2O <=> Glycerol + Orthophosphate (R00841, EC 3.1.3.21). Catalysed by glycerol-1-phosphatase: nagD (Cp3995_0979).
  sn-Glycerol 3-phosphate <=> Glycerone phosphate. sn-Glycerol 3-phosphate + NAD+ <=> Glycerone phosphate + NADH + H+ (R00842, EC 1.1.1.94). Catalysed by glycerol-3-phosphate dehydrogenase (NAD(P)+): gpsA (Cp3995_0928).
  sn-Glycerol 3-phosphate <=> Glycerone phosphate. sn-Glycerol 3-phosphate + NADP+ <=> Glycerone phosphate + NADPH + H+ (R00844, EC 1.1.1.94). Catalysed by glycerol-3-phosphate dehydrogenase (NAD(P)+): gpsA.
  sn-Glycerol 3-phosphate <=> Glycerol. ATP + Glycerol <=> ADP + sn-Glycerol 3-phosphate (R00847, EC 2.7.1.30). Catalysed by glycerol kinase: glpK (Cp3995_0096).
  sn-Glycerol 3-phosphate <=> Glycerone phosphate. sn-Glycerol 3-phosphate + FAD <=> Glycerone phosphate + FADH2 (R00848, EC 1.1.5.3). Catalysed by glycerol-3-phosphate dehydrogenase: glpD (Cp3995_1919).
  N-Acetyl-D-glucosamine 6-phosphate <=> D-Glucosamine 6-phosphate. N-Acetyl-D-glucosamine 6-phosphate + H2O <=> D-Glucosamine 6-phosphate + Acetate (R02059, EC 3.5.1.25). Catalysed by N-acetylglucosamine-6-phosphate deacetylase: nagA1 (Cp3995_2126).
  N-Acetyl-D-glucosamine 6-phosphate <=> N-Acetyl-D-mannosamine 6-phosphate (R02087, EC 5.1.3.9). Catalysed by N-acylglucosamine-6-phosphate 2-epimerase: nanE (Cp3995_2127).
  CDP-diacylglycerol <=> Phosphatidylglycerophosphate. CDP-diacylglycerol + sn-Glycerol 3-phosphate <=> CMP + Phosphatidylglycerophosphate (R01801, EC 2.7.8.5). Catalysed by CDP-diacylglycerol---glycerol-3-phosphate 3-phosphatidyltransferase: pgsA1 (Cp3995_1289).
  Cardiolipin <=> Phosphatidylglycerol. 2 Phosphatidylglycerol <=> Cardiolipin + Glycerol (R07390, EC 2.7.8.-). Catalysed by cardiolipin synthase A/B: cls (Cp3995_1876).
  D-Glucose 6-phosphate <=> D-Glucose. ATP + D-Glucose <=> ADP + D-Glucose 6-phosphate (R00299, EC 2.7.1.2). Catalysed by glucokinase: glk, nanK.
  D-Glucose 6-phosphate <=> D-Fructose 6-phosphate (R00771, EC 5.3.1.9). Catalysed by glucose-6-phosphate isomerase: pgi.
  D-Glucose 6-phosphate <=> 1D-myo-Inositol 3-phosphate (R07324, EC 5.5.1.4). Catalysed by myo-inositol-1-phosphate synthase: ino1 (Cp3995_0068).
  Cys-Gly <=> Glycine + L-Cysteine. Cys-Gly + H2O <=> L-Cysteine + Glycine (R00899, EC 3.4.11.1, 3.4.11.2). Catalysed by leucyl aminopeptidase: pepB (Cp3995_1473); aminopeptidase N: pepN (Cp3995_1650).
  R-S-Cysteinylglycine <=> S-Substituted L-cysteine. R-S-Cysteinylglycine + H2O <=> S-Substituted L-cysteine + Glycine (R04951, EC 3.4.11.1, 3.4.11.2). Catalysed by leucyl aminopeptidase: pepB; aminopeptidase N: pepN.
  Glutathione disulfide <=> Glutathione. Hydrogen peroxide + 2 Glutathione <=> Glutathione disulfide + 2 H2O (R00274, EC 1.11.1.9). Catalysed by glutathione peroxidase: Cp3995_1779.
  Nitroalkane <=> Nitrite. Ethylnitronate + Oxygen + Reduced FMN <=> Acetaldehyde + Nitrite + FMN + H2O (R00025, EC 1.13.12.16). Catalysed by nitronate monooxygenase: yrpB (Cp3995_0711).
  Peptide <=> L-Proline. Peptide + H2O <=> L-Proline + Peptide (R00135, EC 3.4.11.5). Catalysed by proline iminopeptidase: pip (Cp3995_0707).
  L-Asparagine <=> L-Aspartate. L-Asparagine + H2O <=> L-Aspartate + Ammonia (R00485, EC 3.5.1.1). Catalysed by L-asparaginase: ansA (Cp3995_0371).
  L-Asparagine <=> L-Aspartate. ATP + L-Aspartate + L-Glutamine + H2O <=> AMP + Diphosphate + L-Asparagine + L-Glutamate (R00578, EC 6.3.5.4). Catalysed by asparagine synthase (glutamine-hydrolysing): asnB (Cp3995_1466).
  ITP <=> IMP. ITP + H2O <=> IMP + Diphosphate (R00720, EC 3.6.1.66). Catalysed by XTP/dITP diphosphohydrolase: Cp3995_1698.
  ITP <=> IDP. ATP + IDP <=> ADP + ITP (R00722, EC 2.7.4.6). Catalysed by nucleoside-diphosphate kinase: ndk.
  Ethanol <=> Acetaldehyde. Ethanol + NAD+ <=> Acetaldehyde + NADH + H+ (R00754, EC 1.1.1.1). Catalysed by alcohol dehydrogenase, propanol-preferring: adhA.
  Dolichyl phosphate D-mannose <=> GDP-mannose + Dolichyl phosphate. GDP-mannose + Dolichyl phosphate <=> GDP + Dolichyl phosphate D-mannose (R01009, EC 2.4.1.83). Catalysed by dolichol-phosphate mannosyltransferase: ppm1 (Cp3995_1039).
  D-Ribose <=> D-Ribose 5-phosphate. ATP + D-Ribose <=> ADP + D-Ribose 5-phosphate (R01051, EC 2.7.1.15). Catalysed by ribokinase: rbsK (Cp3995_0491).
  Cob(I)alamin <=> Cobamide coenzyme. ATP + Cob(I)alamin <=> Triphosphate + Cobamide coenzyme (R01492, EC 2.5.1.17). Catalysed by cob(I)alamin adenosyltransferase: yvqK; cob(I)alamin adenosyltransferase: cobO.
  Deoxycytidine <=> dCMP. dCMP + H2O <=> Deoxycytidine + Orthophosphate (R01664, EC 3.1.3.5). Catalysed by 5'-nucleotidase: Cp3995_1542.
  (R)-S-Lactoylglutathione <=> (R)-Lactate. (R)-S-Lactoylglutathione + H2O <=> Glutathione + (R)-Lactate (R01736, EC 3.1.2.6). Catalysed by hydroxyacylglutathione hydrolase: gloB1 (Cp3995_1188).
  O-Acetyl-L-homoserine <=> L-Homoserine. Acetyl-CoA + L-Homoserine <=> CoA + O-Acetyl-L-homoserine (R01776, EC 2.3.1.31). Catalysed by homoserine O-acetyltransferase/O-succinyltransferase: metX.
  Nicotinamide-beta-riboside <=> Nicotinamide. Nicotinamide-beta-riboside + Orthophosphate <=> Nicotinamide + alpha-D-Ribose 1-phosphate (R02294, EC 2.4.2.1). Catalysed by purine-nucleoside phosphorylase: deoD.
  Nicotinamide-beta-riboside <=> Nicotinamide D-ribonucleotide. Nicotinamide D-ribonucleotide + H2O <=> Nicotinamide-beta-riboside + Orthophosphate (R02323, EC 3.1.3.5). Catalysed by 5'-nucleotidase: Cp3995_1542.
  Nicotinamide D-ribonucleotide <=> NAD+. NAD+ + H2O <=> AMP + Nicotinamide D-ribonucleotide (R00103, EC 3.6.1.22). Catalysed by NAD+ diphosphatase: nudC.
  Nicotinamide D-ribonucleotide <=> NAD+. ATP + Nicotinamide D-ribonucleotide <=> Diphosphate + NAD+ (R00137, EC 2.7.7.18). Catalysed by nicotinate-nucleotide adenylyltransferase: nadD.
  Nicotinamide D-ribonucleotide <=> Nicotinate D-ribonucleotide. Nicotinamide D-ribonucleotide + H2O <=> Nicotinate D-ribonucleotide + Ammonia (R02322, EC 3.5.1.42). Catalysed by nicotinamide-nucleotide amidase: cinA (Cp3995_1288).
  Deoxycytidine <=> Deoxyuridine. Deoxycytidine + H2O <=> Deoxyuridine + Ammonia (R02485, EC 3.5.4.5). Catalysed by cytidine deaminase: cdd.
  Deoxyuridine <=> dUMP. dUMP + H2O <=> Deoxyuridine + Orthophosphate (R02102, EC 3.1.3.5). Catalysed by 5'-nucleotidase: Cp3995_1542.
  Deoxyuridine <=> Uracil. Deoxyuridine + Orthophosphate <=> Uracil + 2-Deoxy-D-ribose 1-phosphate (R02484, EC 2.4.2.4, 2.4.2.1). Catalysed by thymidine phosphorylase: deoA; purine-nucleoside phosphorylase: deoD.
  beta-D-Fructose 6-phosphate <=> alpha-D-Glucose 6-phosphate. alpha-D-Glucose 6-phosphate <=> beta-D-Fructose 6-phosphate (R02740, EC 5.3.1.9). Catalysed by glucose-6-phosphate isomerase: pgi.
  2-Deoxy-D-ribose 5-phosphate <=> D-Glyceraldehyde 3-phosphate. 2-Deoxy-D-ribose 5-phosphate <=> D-Glyceraldehyde 3-phosphate + Acetaldehyde (R01066, EC 4.1.2.4). Catalysed by deoxyribose-phosphate aldolase: deoC (Cp3995_0164), deoC (Cp3995_0250).
  2-Deoxy-D-ribose 5-phosphate <=> Deoxyribose. 2-Deoxy-D-ribose 5-phosphate + ADP <=> Deoxyribose + ATP (R02750, EC 2.7.1.15). Catalysed by ribokinase: rbsK.
  UDP-N-acetylmuramoyl-L-alanine <=> UDP-N-acetylmuramoyl-L-alanyl-D-glutamate. ATP + UDP-N-acetylmuramoyl-L-alanine + D-Glutamate <=> ADP + Orthophosphate + UDP-N-acetylmuramoyl-L-alanyl-D-glutamate (R02783, EC 6.3.2.9). Catalysed by UDP-N-acetylmuramoylalanine--D-glutamate ligase: murD (Cp3995_1434).
  UDP-N-acetylmuramoyl-L-alanyl-gamma-D-glutamyl-L-lysine <=> UDPMurNAc(oyl-L-Ala-D-gamma-Glu-L-Lys-D-Ala-D-Ala). ATP + UDP-N-acetylmuramoyl-L-alanyl-gamma-D-glutamyl-L-lysine + D-Alanyl-D-alanine <=> ADP + Orthophosphate + UDPMurNAc(oyl-L-Ala-D-gamma-Glu-L-Lys-D-Ala-D-Ala) (R04573, EC 6.3.2.10). Catalysed by UDP-N-acetylmuramoyl-tripeptide--D-alanyl-D-alanine ligase: murF.
  UDPMurNAc(oyl-L-Ala-D-gamma-Glu-L-Lys-D-Ala-D-Ala) <=> MurAc(oyl-L-Ala-D-gamma-Glu-L-Lys-D-Ala-D-Ala)-diphospho-undecaprenol. UDPMurNAc(oyl-L-Ala-D-gamma-Glu-L-Lys-D-Ala-D-Ala) + di-trans,poly-cis-Undecaprenyl phosphate <=> UMP + MurAc(oyl-L-Ala-D-gamma-Glu-L-Lys-D-Ala-D-Ala)-diphospho-undecaprenol (R05629, EC 2.7.8.13). Catalysed by phospho-N-acetylmuramoyl-pentapeptide-transferase: mraY.
  MurAc(oyl-L-Ala-D-gamma-Glu-L-Lys-D-Ala-D-Ala)-diphospho-undecaprenol <=> Undecaprenyl-diphospho-N-acetylmuramoyl-(N-acetylglucosamine)-L-alanyl-gamma-D-glutamyl-L-lysyl-D-alanyl-D-alanine. MurAc(oyl-L-Ala-D-gamma-Glu-L-Lys-D-Ala-D-Ala)-diphospho-undecaprenol + UDP-N-acetyl-alpha-D-glucosamine <=> Undecaprenyl-diphospho-N-acetylmuramoyl-(N-acetylglucosamine)-L-alanyl-gamma-D-glutamyl-L-lysyl-D-alanyl-D-alanine + UDP (R05662, EC 2.4.1.227). Catalysed by UDP-N-acetylglucosamine--N-acetylmuramyl-(pentapeptide) pyrophosphoryl-undecaprenol N-acetylglucosamine transferase: murG.
  Undecaprenyl-diphospho-N-acetylmuramoyl-(N-acetylglucosamine)-L-alanyl-gamma-D-glutamyl-L-lysyl-D-alanyl-D-alanine <=> Undecaprenyl-diphospho-N-acetylmuramoyl-(N-acetylglucosamine)-L-alanyl-D-isoglutaminyl-L-lysyl-D-alanyl-D-alanine. ATP + Undecaprenyl-diphospho-N-acetylmuramoyl-(N-acetylglucosamine)-L-alanyl-gamma-D-glutamyl-L-lysyl-D-alanyl-D-alanine + Ammonia <=> ADP + Orthophosphate + Undecaprenyl-diphospho-N-acetylmuramoyl-(N-acetylglucosamine)-L-alanyl-D-isoglutaminyl-L-lysyl-D-alanyl-D-alanine (R05030, EC 6.3.5.13). Catalysed by lipid II isoglutaminyl synthase (glutamine-hydrolysing): cobQ (Cp3995_0156); lipid II isoglutaminyl synthase (glutamine-hydrolysing): murD (Cp3995_0157).
  XTP <=> Xanthosine 5'-phosphate. XTP + H2O <=> Xanthosine 5'-phosphate + Diphosphate (R02720, EC 3.6.1.66). Catalysed by XTP/dITP diphosphohydrolase: Cp3995_1698.
  Pantetheine <=> Pantetheine 4'-phosphate. ATP + Pantetheine <=> ADP + Pantetheine 4'-phosphate (R02971, EC 2.7.1.33). Catalysed by type I pantothenate kinase: coaA.
  3-Mercaptolactate <=> Mercaptopyruvate. 3-Mercaptolactate + NAD+ <=> Mercaptopyruvate + NADH + H+ (R03104, EC 1.1.1.27). Catalysed by L-lactate dehydrogenase: ldh.
  UDP-N-acetylmuramoyl-L-alanine <=> UDP-N-acetylmuramate. ATP + UDP-N-acetylmuramate + L-Alanine <=> ADP + Orthophosphate + UDP-N-acetylmuramoyl-L-alanine (R03193, EC 6.3.2.8). Catalysed by UDP-N-acetylmuramate--alanine ligase: murC (Cp3995_1430).
  Carbamate <=> Carbamoyl phosphate. ATP + Carbamate <=> ADP + Carbamoyl phosphate (R01395, EC 6.3.5.5). Catalysed by carbamoyl-phosphate synthase large subunit: carB; carbamoyl-phosphate synthase small subunit: carA.
  D-Allose 6-phosphate <=> D-Allulose 6-phosphate (R09030, EC 5.3.1.6). Catalysed by ribose 5-phosphate isomerase B: rpiB.
  L-Selenocysteine <=> L-Alanine + Hydrogen selenide. L-Selenocysteine + Reduced acceptor <=> Hydrogen selenide + L-Alanine + Acceptor (R03599, EC 4.4.1.16). Catalysed by cysteine desulfurase / selenocysteine lyase: csdA (Cp3995_1112).
  Glutaminyl-tRNA <=> L-Glutamyl-tRNA(Gln). Glutaminyl-tRNA + L-Glutamate + Orthophosphate + ADP <=> L-Glutamyl-tRNA(Gln) + L-Glutamine + ATP + H2O (R03905, EC 6.3.5.7). Catalysed by aspartyl-tRNA(Asn)/glutamyl-tRNA(Gln) amidotransferase subunit A: gatA (Cp3995_0885); aspartyl-tRNA(Asn)/glutamyl-tRNA(Gln) amidotransferase subunit B: gatB (Cp3995_0894); aspartyl-tRNA(Asn)/glutamyl-tRNA(Gln) amidotransferase subunit C: gatC (Cp3995_0884).
  GM3 <=> Lactosylceramide. Lactosylceramide + N-Acetylneuraminate <=> GM3 + H2O (R03491, EC 3.2.1.18). Catalysed by sialidase-1: nanH.
  Selenohomocysteine <=> L-Selenomethionine. Selenohomocysteine + 5-Methyltetrahydropteroyltri-L-glutamate <=> L-Selenomethionine + Tetrahydropteroyltri-L-glutamate (R09365, EC 2.1.1.13). Catalysed by 5-methyltetrahydrofolate--homocysteine methyltransferase: metH.
  L-Selenomethionine <=> Selenomethionyl-tRNA(Met). ATP + L-Selenomethionine + tRNA(Met) <=> AMP + Diphosphate + Selenomethionyl-tRNA(Met) (R04773, EC 6.1.1.10). Catalysed by methionyl-tRNA synthetase: metG (Cp3995_0690).
  trans-3-Chloroallyl aldehyde <=> trans-3-Chloro-2-propene-1-ol. trans-3-Chloro-2-propene-1-ol + NAD+ <=> trans-3-Chloroallyl aldehyde + NADH + H+ (R05233, EC 1.1.1.1). Catalysed by alcohol dehydrogenase, propanol-preferring: adhA.
  cis-3-Chloroallyl aldehyde <=> cis-3-Chloro-2-propene-1-ol. cis-3-Chloro-2-propene-1-ol + NAD+ <=> cis-3-Chloroallyl aldehyde + NADH + H+ (R05234, EC 1.1.1.1). Catalysed by alcohol dehydrogenase, propanol-preferring: adhA.
  Cobalt-precorrin 3 <=> Cobalt-precorrin 4. Cobalt-precorrin 3 + S-Adenosyl-L-methionine <=> Cobalt-precorrin 4 + S-Adenosyl-L-homocysteine (R05809, EC 2.1.1.131). Catalysed by precorrin-2 C20-methyltransferase / precorrin-3B C17-methyltransferase: cobJ.
  (S)-2-Aminobutanoate <=> 2-Oxobutanoate. (S)-2-Aminobutanoate + 2-Oxoglutarate <=> 2-Oxobutanoate + L-Glutamate (R10991, EC 2.6.1.42). Catalysed by branched-chain amino acid aminotransferase: ilvE.

## Other genes on the map
  atpB (Cp3995_0857): ATP synthase subunit a [K02108]
  atpF (Cp3995_0859): ATP synthase subunit B [K02109]
  atpE (Cp3995_0858): ATP synthase subunit C [K02110]
  atpA (Cp3995_0861): ATP synthase subunit alpha [K02111; EC 7.1.2.2, 7.2.2.1]
  atpD (Cp3995_0863): ATP synthase subunit beta [K02112; EC 7.1.2.2, 7.2.2.1]
  atpH (Cp3995_0860): ATP synthase subunit delta [K02113]
  atpC (Cp3995_0864): ATP synthase subunit epsilon [K02114]
  atpG (Cp3995_0862): ATP synthase subunit gamma [K02115]
  ctaD (Cp3995_1713): Cytochrome C oxidase polypeptide I [K02274; EC 7.1.1.9]
  ctaC (Cp3995_1465): Cytochrome c oxidase subunit II [K02275; EC 7.1.1.9]
  ctaE (Cp3995_1463): Cytochrome c oxidase subunit III [K02276; EC 7.1.1.9]
  nagB (Cp3995_2125): Glucosamine-6-phosphate isomerase [K02564; EC 3.5.99.6]
  ftsI (Cp3995_1438): Penicillin-binding protein [K03587; EC 3.4.16.4]
  ndh (Cp3995_1032): NADH dehydrogenase [K03885; EC 1.6.5.9]
  qcrC (Cp3995_1462): Ubiquinol-cytochrome C reductase cytochrome C subunit [K03889; EC 7.1.1.8]
  qcrA (Cp3995_1461): Ubiquinol-cytochrome c reductase iron-sulfur subunit [K03890; EC 7.1.1.8]
  qcrB (Cp3995_1460): Ubiquinol-cytochrome C reductase cytochrome B subunit [K03891; EC 7.1.1.8]
  pbpA (Cp3995_0034): Penicillin-binding protein A [K05364]
  dacA (Cp3995_0471): D-alanyl-D-alanine carboxypeptidase dacA [K07258; EC 3.4.16.4]
  pbp4 (Cp3995_1844): D-alanyl-D-alanine carboxypeptidase [K07259; EC 3.4.16.4, 3.4.21.-]
  aftA (Cp3995_0104): Arabinofuranosyl transferase A [K13686; EC 2.4.2.46]
  Cp3995_2013: Hypothetical protein [K13687; EC 2.4.2.-]
  desA3 (Cp3995_0533): Stearoyl-CoA 9-desaturase [K22769; EC 1.14.19.-]
  Cp3995_0532: Stearoyl-CoA 9-desaturase electron transfer partner [K22770]
  ctaF (Cp3995_1464): Cytochrome c oxidase polypeptide 4 [K27109; EC 7.1.1.9]
  lytR (Cp3995_0508): Transcriptional regulator lytR [K27775]

## Modules complete in this genome
  Serine biosynthesis, glycerate-3P => serine (M00020)
  Cysteine biosynthesis, serine => cysteine (M00021)
  Shikimate pathway, phosphoenolpyruvate + erythrose-4P => chorismate (M00022)
  Tryptophan biosynthesis, chorismate => tryptophan (M00023)
  C10-C20 isoprenoid biosynthesis, bacteria (M00364)
  C10-C20 isoprenoid biosynthesis, archaea (M00365)
  Histidine biosynthesis, PRPP => histidine (M00026)
  Ornithine biosynthesis, glutamate => ornithine (M00028)
  De novo purine biosynthesis, PRPP + glutamine => IMP (M00048)
  Adenine ribonucleotide biosynthesis, IMP => ADP,ATP (M00049)
  Guanine ribonucleotide biosynthesis, IMP => GDP,GTP (M00050)
  Deoxyribonucleotide biosynthesis, ADP/GDP/CDP/UDP => dATP/dGTP/dCTP/dUTP (M00053)
  beta-Oxidation, acyl-CoA synthesis (M00086)
  C1-unit interconversion, prokaryotes (M00140)
  Citrate cycle, first carbon oxidation, oxaloacetate => 2-oxoglutarate (M00010)
  Citrate cycle, second carbon oxidation, 2-oxoglutarate => oxaloacetate (M00011)
  Glycolysis, core module involving three-carbon compounds (M00002)
  Gluconeogenesis, oxaloacetate => fructose-6P (M00003)
  Pentose phosphate pathway (Pentose phosphate cycle) (M00004)
  PRPP biosynthesis, ribose-5P => PRPP (M00005)
  Pentose phosphate pathway, oxidative phase, glucose-6P => ribulose-5P (M00006)
  Glycolysis (Embden-Meyerhof pathway), glucose => pyruvate (M00001)
  Pentose phosphate pathway, non-oxidative phase, fructose-6P => ribose-5P (M00007)
  Citrate cycle (TCA cycle, Krebs cycle) (M00009)
  Proline biosynthesis, glutamate => proline (M00015)
  Lysine biosynthesis, succinyl-DAP pathway, aspartate => lysine (M00016)
  Threonine biosynthesis, aspartate => homoserine => threonine (M00018)
  Coenzyme A biosynthesis, pantothenate => CoA (M00120)
  Cobalamin biosynthesis, cobyrinate a,c-diamide => cobalamin (M00122)
  Biotin biosynthesis, pimeloyl-ACP/CoA => biotin (M00123)
  C5 isoprenoid biosynthesis, non-mevalonate pathway (M00096)
  Propanoyl-CoA metabolism, propanoyl-CoA => succinyl-CoA (M00741)
  Cytochrome bc1 complex respiratory unit (M00151)
  Cytochrome c oxidase, prokaryotes (M00155)
  UDP-Glc biosynthesis, Glc => UDP-Glc (M00549)
  Betaine biosynthesis, choline => betaine (M00555)
  Glycine cleavage system (M00621)
  Galactose degradation, Leloir pathway, galactose => alpha-D-glucose-1P (M00632)
  UDP-Gal biosynthesis, Gal => UDP-Gal (M00554)
  F-type ATPase, prokaryotes and chloroplasts (M00157)
  Biotin biosynthesis, BioW pathway, pimelate => pimeloyl-CoA => biotin (M00577)
  Phosphate acetyltransferase-acetate kinase pathway, acetyl-CoA => acetate (M00579)
  Leucine biosynthesis, 2-oxoisovalerate => 2-oxoisocaproate (M00432)
  Fatty acid biosynthesis, elongation (M00083)
  CAM (Crassulacean acid metabolism), dark (M00168)
  Pyruvate oxidation, pyruvate => acetyl-CoA (M00307)
  Arginine biosynthesis, ornithine => arginine (M00844)
  Glycogen degradation, glycogen => glucose-6P (M00855)
  dTDP-L-Rha biosynthesis, Glc-1P => dTDP-L-Rha (M00793)
  Lipoic acid biosynthesis, plants and bacteria, octanoyl-ACP => dihydrolipoyl-E2/H (M00881)
  Pyrimidine deoxyribonucleotide biosynthesis, UDP => dTTP (M00938)
  Heme biosynthesis, bacteria, glutamyl-tRNA => coproporphyrin III => heme (M00926)
  UDP-GlcNAc biosynthesis, prokaryotes, Fru-6P => UDP-GlcNAc (M00909)
  Pyridoxal phosphate biosynthesis, R5P + glyceraldehyde-3P + glutamine => pyridoxal-P (M00916)
  UDP-MurNAc biosynthesis, Fru-6P => UDP-MurNAc (M00995)
  Galactofuranan biosynthesis, decaprenyl phosphate + UDP-GlcNAc (+ dTDP-Rha/UDP-Galf) => GL-5 (M00888)
  Mycolic acid biosynthesis, meromycolic acid + alpha-carboxyacyl-CoA + trehalose => TMM => TDM/mAGP/GMM (M00887)
  UDP-Galf biosynthesis, UDP-Glc => UDP-Galf (M01004)
  GDP-Man biosynthesis, Fru-6P => GDP-Man (M01000)

## Related pathways
  Glycolysis / Gluconeogenesis; Citrate cycle (TCA cycle); Pentose phosphate pathway; Pentose and glucuronate interconversions; Fructose and mannose metabolism; Galactose metabolism; Ascorbate and aldarate metabolism; Fatty acid biosynthesis; Fatty acid degradation; Ubiquinone and other terpenoid-quinone biosynthesis; Oxidative phosphorylation; Arginine biosynthesis; Purine metabolism; Pyrimidine metabolism; Alanine, aspartate and glutamate metabolism; Glycine, serine and threonine metabolism; Monobactam biosynthesis; Cysteine and methionine metabolism; Valine, leucine and isoleucine degradation; Valine, leucine and isoleucine biosynthesis; Lysine biosynthesis; Lysine degradation; Arginine and proline metabolism; Carbapenem biosynthesis; Histidine metabolism; Tyrosine metabolism; Tryptophan metabolism; Phenylalanine, tyrosine and tryptophan biosynthesis; Novobiocin biosynthesis; Taurine and hypotaurine metabolism; Selenocompound metabolism; Cyanoamino acid metabolism; D-Amino acid metabolism; Glutathione metabolism; Starch and sucrose metabolism; Other glycan degradation; Other types of O-glycan biosynthesis; Mannose type O-glycan biosynthesis; Amino sugar and nucleotide sugar metabolism; Streptomycin biosynthesis; Polyketide sugar unit biosynthesis; Acarbose and validamycin biosynthesis; O-Antigen nucleotide sugar biosynthesis; O-Antigen repeat unit biosynthesis; Exopolysaccharide biosynthesis; Peptidoglycan biosynthesis; Teichoic acid biosynthesis; Glycerolipid metabolism; Inositol phosphate metabolism; Glycerophospholipid metabolism; Sphingolipid metabolism; Pyruvate metabolism; Chloroalkane and chloroalkene degradation; Naphthalene degradation; Glyoxylate and dicarboxylate metabolism; Nitrotoluene degradation; Propanoate metabolism; Butanoate metabolism; C5-Branched dibasic acid metabolism; One carbon pool by folate; Methane metabolism; Carbon fixation by Calvin cycle; Other carbon fixation pathways; Thiamine metabolism; Riboflavin metabolism; Vitamin B6 metabolism; Nicotinate and nicotinamide metabolism; Pantothenate and CoA biosynthesis; Biotin metabolism; Lipoic acid metabolism; Folate biosynthesis; Porphyrin metabolism; Terpenoid backbone biosynthesis; Carotenoid biosynthesis; Nitrogen metabolism; Sulfur metabolism; Biosynthesis of unsaturated fatty acids
